1496.3131.PATRIC.KEGGprot.bhi (csbl/cdifficile_diet_interactions): Histidine metabolism
Organism: an organism or community that the file does not name
13 reactions and 21 genes.
The model file names no subsystems; reactions are grouped by the subsystem or pathway that their identifiers have in BiGG, VMH, KEGG or MetaCyc, so a group may be only a fragment of its pathway.
The model names genes by KEGG entries, such as cdc:CD196_2070. These are probably homologs, not this organism's own genes.

1. Imidazole acetaldehyde:NAD+ oxidoreductase, EC 1.2.1.3
   Imidazole acetaldehyde + H2O + NAD <=> 4-Imidazoleacetate + NADH + 2 H+  (cytosol)
   Genes: cdc:CD196_2070

2. 4-imidazolone-5-propanoate amidohydrolase, EC 3.5.2.7
   4-Imidazolone-5-propanoate + H2O => N-Formimino-L-glutamate  (cytosol)
   Genes: tpk:JO40_03860 or abi:Aboo_1291

3. 5-Formiminotetrahydrofolate:L-glutamate N-formiminotransferase, EC 2.1.2.5
   5-Formiminotetrahydrofolate + L-Glutamate <=> N-Formimino-L-glutamate + Tetrahydrofolate  (cytosol)
   Genes: bbau:AEM51_01765

4. Phosphoribosyladenosine Triphosphate:Pyrophosphate Phosphoribosyltransferase, EC 2.4.2.17
   ATP + PRPP => PPi + H+ + Phosphoribosyl-ATP  (cytosol)
   Genes: cdf:CD630_15480 or cdc:CD196_1419

5. Phosphoribosyl-Atp Pyrophosphatase, EC 3.6.1.31
   Phosphoribosyl-ATP + H2O => Phosphoribosyl-AMP + PPi + 2 H+  (cytosol)
   Genes: cdc:CD196_1426

6. 1-(5-phospho-D-ribosyl)-AMP 1,6-hydrolase, EC 3.5.4.19
   H2O + Phosphoribosyl-AMP <=> phosphoribosylformiminoaicar-phosphate  (cytosol)
   Genes: cdc:CD196_1426

7. 1-(5-Phosphoribosyl)-5-[(5-Phosphoribosylamino)Methylideneamino]Imidazole-4-Carboxamide Ketol-Isomerase, EC 5.3.1.16
   phosphoribosylformiminoaicar-phosphate <=> phosphoribulosylformimino-AICAR-phosphate  (cytosol)
   Genes: cdc:CD196_1424

8. GLUTAMIDOTRANS-RXN, EC 2.4.2.-, 4.1.3.-, 4.3.2.10
   phosphoribulosylformimino-AICAR-phosphate + L-Glutamine => D-erythro-imidazol-glycerol-phosphate + L-Glutamate + H+ + AICAR  (cytosol)
   Genes: cdc:CD196_1423 or cdc:CD196_1425

9. 5-Amino-2-oxopentanoate:2-oxoglutarate aminotransferase, EC 2.6.1.9
   imidazole acetol-phosphate + L-Glutamate <=> 2-Oxoglutarate + L-histidinol-phosphate  (cytosol)
   Genes: cdc:CD196_2064 or tep:TepRe1_2041 or cdf:CD630_15490

10. HISTIDPHOS-RXN, EC 3.1.3.15
   L-histidinol-phosphate + H2O => L-Histidinol + Phosphate  (cytosol)
   Genes: ert:EUR_24750 or cdc:CD196_0683 or meku:HUW50_06775 or cdc:CD196_2054 or cdc:CD196_0950 or pste:PSTEL_21570

11. Histidinol dehydrogenase, EC 1.1.1.23
   NAD + L-Histidinol <=> NADH + H+ + L-Histidinal  (cytosol)
   Genes: cdf:CD630_15820

12. Histidinal dehydrogenase, EC 1.1.1.23
   L-Histidinal + H2O + NAD <=> L-Histidine + NADH + 2 H+  (cytosol)
   Genes: cdf:CD630_15820

13. D-erythro-1-(Imidazol-4-yl)glycerol 3-phosphate hydro-lyase, EC 4.2.1.19
   D-erythro-imidazol-glycerol-phosphate => H2O + imidazole acetol-phosphate  (cytosol)
   Genes: cdc:CD196_1422